Monoterpenoid biosynthesis in an organism or community that the file does not name
Subsystem of Automatically generated from KEGG database (eljungqvist/eciGEL), a genome-scale metabolic model of an organism or community that the file does not name. It holds 4 reactions and 2 genes.

- NADP+ + (R)-Ipsdienol => NADPH + H+ + Ipsdienone in the cytosol. (R)-ipsdienol:NADP+ oxidoreductase (EC 1.1.1.386), encoded by IB49_15245. Included by getKEGGModelForOrganism (using HMMs)
- NADPH + H+ + Ipsdienone => NADP+ + (R)-Ipsdienol in the cytosol. (R)-ipsdienol:NADP+ oxidoreductase (reversible) (EC 1.1.1.386), encoded by IB49_15245. Included by getKEGGModelForOrganism (using HMMs)
- NADPH + H+ + (6E)-8-Oxogeranial => NADP+ + cis-trans-Nepetalactol in the cytosol. 8-oxogeranial:NAD(P)+ oxidoreductase (cyclizing, cis-trans-nepetalactol forming) (EC 1.3.1.99), encoded by IB49_09520. Included by getKEGGModelForOrganism (using HMMs)
- NADP+ + cis-trans-Nepetalactol => NADPH + H+ + (6E)-8-Oxogeranial in the cytosol. 8-oxogeranial:NAD(P)+ oxidoreductase (cyclizing, cis-trans-nepetalactol forming) (reversible) (EC 1.3.1.99), encoded by IB49_09520. Included by getKEGGModelForOrganism (using HMMs)

Genes: IB49_15245, IB49_09520